One subsystem of Caccovivens_sp930990975_corn_gapFilled_adapted (ParkinsonLab/Chicken_microbiome), a genome-scale metabolic model of an organism or community that the file does not name: 4 reactions and 1 gene.
The model file names no subsystems; reactions are grouped by the subsystem or pathway that their identifiers have in BiGG, VMH, KEGG or MetaCyc, so a group may be only a fragment of its pathway.

1. 1,2-Ethanediol:NAD+ oxidoreductase, EC 1.1.1.77
   NAD + 1,2-Ethanediol <=> H+ + NADH + Glycolaldehyde  (cytosol)
   Genes: k141_60_68542_67394

2. Propane-1,2-diol:NAD+ oxidoreductase, EC 1.1.1.77
   NAD + 1,2-Propanediol <=> H+ + NADH + L-Lactaldehyde  (cytosol)
   Genes: k141_60_68542_67394

3. (S)-Propane-1,2-diol:NAD+ oxidoreductase, EC 1.1.1.77
   NAD + (2S)-propane-1,2-diol <=> H+ + NADH + L-Lactaldehyde  (cytosol)
   Genes: k141_60_68542_67394

4. (R)-Propane-1,2-diol:NAD+ oxidoreductase, EC 1.1.1.77
   NAD + (R)-1,2-Propanediol <=> H+ + NADH + D-Lactaldehyde  (cytosol)
   Genes: k141_60_68542_67394

Subsystem: PWY-8440